Pentose phosphate pathway in Yersinia enterocolitica IP2222
Subsystem of AGORA2 Yersinia enterocolitica IP2222, a genome-scale metabolic model of Yersinia enterocolitica IP2222, version 2.01. It holds 30 reactions and 54 genes.

1. 5-dehydro-D-gluconate reductase, EC 1.1.1.69
   5-Dehydro-D-gluconate + H+ + NADPH <-> D-gluconate + NADP+  (cytosol)
   Genes: YEPO36_RS12980 or WP_019083539.1
   MetaNetX MNXR7181

2. gluconokinase, EC 2.7.1.12
   ATP + D-gluconate -> 6-Phospho-D-gluconate + ADP + H+  (cytosol)
   Genes: (YEPO36_RS18490 or YEPO36_RS12985) or (YEPO36_RS18490 or YEPO36_RS12985)
   Rhea 19436; KEGG R01737; MetaNetX MNXR100390

3. 6-phosphogluconate dehydratase, EC 4.2.1.12
   6-Phospho-D-gluconate -> 2-Dehydro-3-deoxy-D-gluconate 6-phosphate + H2O  (cytosol)
   Genes: WP_019083535.1 or YEPO36_RS12955
   MetaNetX MNXR1874

4. 2-dehydro-3-deoxy-D-gluconate-6-phosphate, EC 4.1.2.14
   2-Dehydro-3-deoxy-D-gluconate 6-phosphate <-> Glyceraldehyde 3-phosphate + Pyruvate  (cytosol)
   Genes: YEPO36_RS09950 and YEPO36_RS09950
   MetaNetX MNXR55318

5. 2-Deoxy-D-ribose-5-phosphate acetaldehyde-lyase, EC 4.1.2.4
   2-deoxy-D-ribose 5-phosphate(2-) <-> Acetaldehyde + Glyceraldehyde 3-phosphate  (cytosol)
   Genes: YEPO36_RS12340 or YEPO36_RS17440
   MetaNetX MNXR50871

6. Transaldolase, EC 2.2.1.2
   Glyceraldehyde 3-phosphate + Sedoheptulose 7-phosphate <-> D-Erythrose 4-phosphate + D-Fructose 6-phosphate  (cytosol)
   Genes: (YEPO36_RS17310 or WP_005157047.1 or YEPO36_RS09330) or (WP_019079406.1 or WP_019084105.1)
   KEGG R01827; MetaNetX MNXR104715

7. Sedoheptulose 1,7-bisphosphate D-glyceraldehyde-3-phosphate-lyase, EC 4.1.2.13
   Sedoheptulose 1,7-bisphosphate <-> Dihydroxyacetone phosphate + D-Erythrose 4-phosphate  (cytosol)
   Genes: YEPO36_RS02085
   MetaNetX MNXR2186

8. Transketolase, EC 2.2.1.1
   D-Erythrose 4-phosphate + D-xylulose 5-phosphate(2-) <-> D-Fructose 6-phosphate + Glyceraldehyde 3-phosphate  (cytosol)
   Genes: (WP_019083880.1 or WP_005167408.1 or YEPO36_RS02070 or WP_005157073.1) or YEPO36_RS16080 or YEPO36_RS16085
   KEGG R01830; MetaNetX MNXR104869

9. D-xylulose-5-phosphate:thiamin diphosphate glycolaldehydetransferase
   H+ + Thiamine diphosphate + D-xylulose 5-phosphate(2-) <-> alpha,beta-Dihydroxyethyl-ThDP + Glyceraldehyde 3-phosphate  (cytosol)
   Genes: WP_019082534.1

10. Transketolase, EC 2.2.1.1
   alpha-D-Ribose 5-phosphate + D-xylulose 5-phosphate(2-) <-> Glyceraldehyde 3-phosphate + Sedoheptulose 7-phosphate  (cytosol)
   Genes: (WP_005157073.1 or YEPO36_RS02070 or WP_019083880.1 or WP_005167408.1) or YEPO36_RS16080 or YEPO36_RS16085
   MetaNetX MNXR104868

11. ATPSedoheptulose 7-phosphate 1-phosphotransferase, EC 2.7.1.11
   ATP + Sedoheptulose 7-phosphate -> ADP + H+ + Sedoheptulose 1,7-bisphosphate  (cytosol)
   Genes: YEPO36_RS21790 or WP_019080294.1
   MetaNetX MNXR4174

12. Phosphogluconate Dehydrogenase, EC 1.1.1.351, 1.1.1.44
   6-Phospho-D-gluconate + NADP+ -> CO2 + NADPH + D-ribulose 5-phosphate(2-)  (cytosol)
   Genes: YEPO36_RS05695
   Rhea 10119; KEGG R01528; MetaNetX MNXR100389

13. Ribulose 5-Phosphate 3-Epimerase, EC 5.1.3.1
   D-ribulose 5-phosphate(2-) <-> D-xylulose 5-phosphate(2-)  (cytosol)
   Genes: YEPO36_RS18250 or WP_005174695.1
   KEGG R01529; MetaNetX MNXR104083

14. Ribose-5-Phosphate Isomerase, EC 5.3.1.6
   alpha-D-Ribose 5-phosphate <-> D-ribulose 5-phosphate(2-)  (cytosol)
   Genes: YEPO36_RS02125 or WP_005163342.1
   MetaNetX MNXR104084

15. phosphogluconate dehydrogenase, NAD-dependent
   6-Phospho-D-gluconate + NAD+ -> CO2 + NADH + D-ribulose 5-phosphate(2-)  (cytosol)
   Genes: YEPO36_RS05695
   MetaNetX MNXR22552

16. Deoxyribokinase, EC 2.7.1.15
   ATP + 2-deoxy-D-ribose -> 2-deoxy-D-ribose 5-phosphate(2-) + ADP + H+  (cytosol)
   Genes: YEPO36_RS19540 or YEPO36_RS06505 or WP_019084199.1 or WP_019083098.1 or YEPO36_RS08890
   Rhea 30874; KEGG R02750; MetaNetX MNXR97781

17. 2-Deoxy-D-Ribose 1-Phosphate 1, 5-Phosphomutase Ec:5.4.2.7
   2-Deoxy-D-ribose 1-phosphate <-> 2-deoxy-D-ribose 5-phosphate(2-)  (cytosol)
   Genes: (WP_019082551.1 or WP_026018318.1 or YEPO36_RS17430) or YEPO36_RS20350
   MetaNetX MNXR4396

18. beta-D-Glucose-6-phosphateNADP+ 1-oxoreductase, EC 1.1.1.49
   beta-D-glucose 6-phosphate + NADP+ <-> 6-phospho-D-glucono-1,5-lactone + H+ + NADPH  (cytosol)
   Genes: YEPO36_RS09955 or WP_019083207.1
   MetaNetX MNXR2456

19. 6-Phosphogluconolactonase, EC 3.1.1.31
   6-phospho-D-glucono-1,5-lactone + H2O -> 6-Phospho-D-gluconate + H+  (cytosol)
   Genes: WP_019082220.1 or YEPO36_RS05015 or WP_019082693.1
   Rhea 12559; KEGG R02035; MetaNetX MNXR102539

20. glucose 6-phosphate dehydrogenase
   D-Glucose 6-phosphate + NADP+ -> 6-phospho-D-glucono-1,5-lactone + H+ + NADPH  (cytosol)
   Genes: YEPO36_RS09955 or WP_019083207.1

21. Glucose dehydrogenase (ubiquinone-8 as acceptor), periplasmatic
   D-glucose [periplasm] + H2O [periplasm] + Ubiquinone-8 [cytosol] -> D-gluconate [periplasm] + H+ [periplasm] + Ubiquinol-8 [cytosol]

22. beta-D-Glucose:NAD+ 1-oxoreductase, EC 1.1.1.47
   beta D-glucose + NAD+ <-> Gluconolactone + H+ + NADH  (cytosol)
   Genes: YEPO36_RS05265 or YEPO36_RS05265
   MetaNetX MNXR14840

23. beta-D-Glucose:NADP+ 1-oxoreductase, EC 1.1.1.47
   beta D-glucose + NADP+ <-> Gluconolactone + H+ + NADPH  (cytosol)
   Genes: YEPO36_RS05265 or YEPO36_RS05265
   MetaNetX MNXR6068

24. ATP:Sedoheptulose 1-Phosphotransferase, EC 2.7.1.3
   Sedoheptulose + ATP <-> Sedoheptulose 1-phosphate + ADP + H+  (cytosol)
   Genes: YEPO36_RS22195
   KEGG R03819

25. Phosphopentomutase, EC 5.4.2.-, 5.4.2.2, 5.4.2.7
   alpha-D-Ribose 1-phosphate <-> alpha-D-Ribose 5-phosphate  (cytosol)
   Genes: (WP_026018318.1 or WP_019082551.1 or YEPO36_RS17430) or YEPO36_RS20350
   MetaNetX MNXR103115

26. Phosphoribosylpyrophosphate Synthetase, EC 2.7.6.1
   ATP + alpha-D-Ribose 5-phosphate <-> AMP + H+ + 5-Phospho-alpha-D-ribose 1-diphosphate  (cytosol)
   Genes: (YEPO36_RS10195 or WP_004390739.1) or WP_019080462.1
   MetaNetX MNXR103215

27. Ribokinase, EC 2.7.1.15
   ATP + D-ribose -> ADP + H+ + alpha-D-Ribose 5-phosphate  (cytosol)
   Genes: YEPO36_RS19540 or YEPO36_RS08890 or WP_019083098.1 or WP_019084199.1 or YEPO36_RS06505
   MetaNetX MNXR103431

28. D-Ribulokinase, EC 2.7.1.47
   ATP + D-ribulose -> ADP + H+ + D-ribulose 5-phosphate(2-)  (cytosol)
   Genes: (WP_019083141.1 or YEPO36_RS09215) or (WP_019082364.1 or YEPO36_RS01695)

29. L-ribulokinase (L-ribulose), EC 2.7.1.16
   ATP + L-Ribulose -> ADP + H+ + L-Ribulose 5-phosphate  (cytosol)
   Genes: YEPO36_RS09215 or WP_019083141.1
   MetaNetX MNXR5448

30. Xylulokinase, EC 2.7.1.17
   ATP + D-xylulose -> ADP + H+ + D-xylulose 5-phosphate(2-)  (cytosol)
   Genes: YEPO36_RS19035 or YEPO36_RS08755
   KEGG R01639; MetaNetX MNXR105255

Genes: YEPO36_RS12980, WP_019083539.1, YEPO36_RS19540, YEPO36_RS06505, WP_019084199.1, WP_019083098.1, YEPO36_RS08890, YEPO36_RS12340, YEPO36_RS17440, YEPO36_RS09950, WP_019083535.1, YEPO36_RS12955, YEPO36_RS02085, YEPO36_RS09955, WP_019083207.1, YEPO36_RS05695, YEPO36_RS18490, YEPO36_RS12985, YEPO36_RS05265, YEPO36_RS22195, YEPO36_RS21790, WP_019080294.1, WP_019082220.1, YEPO36_RS05015, WP_019082693.1, WP_026018318.1, WP_019082551.1, YEPO36_RS17430, YEPO36_RS20350, YEPO36_RS10195, WP_004390739.1, WP_019080462.1, WP_019083141.1, YEPO36_RS09215, WP_019082364.1, YEPO36_RS01695, YEPO36_RS18250, WP_005174695.1, YEPO36_RS02125, WP_005163342.1, YEPO36_RS17310, WP_005157047.1, YEPO36_RS09330, WP_019079406.1, WP_019084105.1, WP_019082534.1, WP_005157073.1, YEPO36_RS02070, WP_019083880.1, WP_005167408.1, YEPO36_RS16080, YEPO36_RS16085, YEPO36_RS19035, YEPO36_RS08755